One subsystem of Model Exported from COBRA Toolbox (emilpaulitz/PCM), a genome-scale metabolic model of an organism or community that the file does not name: 9 reactions and 3 genes.

- UDP-alpha-D-galactose [chloroplast] + [GL0201] DG(18:2(9Z,12Z)/18:2(9Z,12Z)) [chloroplastMembrane] → Uridine diphosphate [chloroplast] + H+, proton [chloroplast] + [GL0501] MGDG(18:2(9Z,12Z)/18:2(9Z,12Z)) [chloroplastMembrane]. monogalactosyldiacylglycerol synthase (EC 2.4.1.46), no gene assigned. PMID 11553816. KEGG R02691; MetaNetX MNXR147755.
- O2, oxygen [chloroplast] + 2 H+, proton [chloroplast] + 2 Reduced ferredoxin [chloroplast] + [GL0501] MGDG(18:1(9Z)/18:2(9Z,12Z)) [chloroplastMembrane] → 2 H2O, water [chloroplast] + 2 Oxidized ferredoxin [chloroplast] + [GL0501] MGDG(18:2(9Z,12Z)/18:2(9Z,12Z)) [chloroplastMembrane]. omega-6 fatty acid desaturase, chloroplastic (EC 1.14.19.23), encoded by ATBla_1_4G37880.
- O2, oxygen [chloroplast] + 2 H+, proton [chloroplast] + 2 Reduced ferredoxin [chloroplast] + [GL0501] MGDG(18:2(9Z,12Z)/18:2(9Z,12Z)) [chloroplastMembrane] → 2 H2O, water [chloroplast] + 2 Oxidized ferredoxin [chloroplast] + [GL0501] MGDG(18:2(9Z,12Z)_18:3(9Z,12Z,15Z)) [chloroplastMembrane]. sn-2 acyl-lipid omega-3 desaturase, chloroplastic (EC 1.14.19.35), encoded by ATBla_1_3G19980 or ATBla_1_5G14400. PMID 15545277.
- O2, oxygen [chloroplast] + 2 H+, proton [chloroplast] + 2 Reduced ferredoxin [chloroplast] + [GL0501] MGDG(18:2(9Z,12Z)_18:3(9Z,12Z,15Z)) [chloroplastMembrane] → 2 H2O, water [chloroplast] + 2 Oxidized ferredoxin [chloroplast] + [GL0501] MGDG(18:3(9Z,12Z,15Z)/18:3(9Z,12Z,15Z)) [chloroplastMembrane]. sn-2 acyl-lipid omega-3 desaturase, chloroplastic (EC 1.14.19.35), encoded by ATBla_1_3G19980 or ATBla_1_5G14400. PMID 15545277.
- O2, oxygen [chloroplast] + 2 H+, proton [chloroplast] + 2 Reduced ferredoxin [chloroplast] + [GL0501] MGDG(16:0/18:2(9Z,12Z)), eukaryotic [chloroplastMembrane] → 2 H2O, water [chloroplast] + 2 Oxidized ferredoxin [chloroplast] + [GL0501] MGDG(16:0/18:3(9Z,12Z,15Z)), eukaryotic [chloroplastMembrane]. sn-2 acyl-lipid omega-3 desaturase, chloroplastic (EC 1.14.19.35), encoded by ATBla_1_3G19980 or ATBla_1_5G14400. PMID 15545277.
- O2, oxygen [chloroplast] + 2 H+, proton [chloroplast] + 2 Reduced ferredoxin [chloroplast] + [GL0501] DGDG(18:1(9Z)_18:2(9Z,12Z)) [chloroplastMembrane] → 2 H2O, water [chloroplast] + 2 Oxidized ferredoxin [chloroplast] + [GL0501] DGDG(18:2(9Z,12Z)/18:2(9Z,12Z)) [chloroplastMembrane]. omega-6 fatty acid desaturase, chloroplastic (EC 1.14.19.23), encoded by ATBla_1_4G37880.
- O2, oxygen [chloroplast] + 2 H+, proton [chloroplast] + 2 Reduced ferredoxin [chloroplast] + [GL0501] DGDG(18:2(9Z,12Z)/18:2(9Z,12Z)) [chloroplastMembrane] → 2 H2O, water [chloroplast] + 2 Oxidized ferredoxin [chloroplast] + [GL0501] DGDG(18:2(9Z,12Z)_18:3(9Z,12Z,15Z)) [chloroplastMembrane]. sn-2 acyl-lipid omega-3 desaturase, chloroplastic (EC 1.14.19.35), encoded by ATBla_1_3G19980 or ATBla_1_5G14400. PMID 15545277.
- O2, oxygen [chloroplast] + 2 H+, proton [chloroplast] + 2 Reduced ferredoxin [chloroplast] + [GL0501] DGDG(18:2(9Z,12Z)_18:3(9Z,12Z,15Z)) [chloroplastMembrane] → 2 H2O, water [chloroplast] + 2 Oxidized ferredoxin [chloroplast] + [GL0501] DGDG(18:3(9Z,12Z,15Z)/18:3(9Z,12Z,15Z)) [chloroplastMembrane]. sn-2 acyl-lipid omega-3 desaturase, chloroplastic (EC 1.14.19.35), encoded by ATBla_1_3G19980 or ATBla_1_5G14400. PMID 15545277.
- O2, oxygen [chloroplast] + 2 H+, proton [chloroplast] + 2 Reduced ferredoxin [chloroplast] + [GL0501] DGDG(16:0/18:2(9Z,12Z)), eukaryotic [chloroplastMembrane] → 2 H2O, water [chloroplast] + 2 Oxidized ferredoxin [chloroplast] + [GL0501] DGDG(16:0/18:3(9Z,12Z,15Z)), eukaryotic [chloroplastMembrane]. sn-2 acyl-lipid omega-3 desaturase, chloroplastic (EC 1.14.19.35), encoded by ATBla_1_3G19980 or ATBla_1_5G14400. PMID 15545277.

Genes: ATBla_1_4G37880, ATBla_1_3G19980, ATBla_1_5G14400

Subsystem: galactolipid synthesis, eukaryotic pathway